One subsystem of 392021.5 (emmamglass/PATHGENN), a genome-scale metabolic model of Rickettsia rickettsii str. 'Sheila Smith': 9 reactions and 10 genes.
The model file names no subsystems; reactions are grouped by the subsystem or pathway that their identifiers have in BiGG, VMH, KEGG or MetaCyc, so a group may be only a fragment of its pathway.
Identifiers like rri:A1G_07400 are KEGG genes, often of other species, which seem to stand in for this genome's matching genes.

1. N-Succinyl-LL-2,6-diaminoheptanedioate amidohydrolase, EC 3.5.1.18
   N-Succinyl-L-2,6-diaminopimelate + H2O <-> LL-2,6-Diaminopimelate + Succinate  (cytosol)
   Genes: rri:A1G_07400

2. DAPE, EC 5.1.1.7
   LL-2,6-Diaminopimelate <-> meso-2,6-Diaminopimelate  (cytosol)
   Genes: rri:A1G_03270

3. Udp-N-Acetylmuramoyl-L-Alanyl-D-Glutamate:(L)-Meso-2,6-Diaminoheptanedioate Gamma-Ligase (Adp-Forming), EC 6.3.2.13
   UDP-N-acetylmuramoyl-L-alanyl-D-glutamate + ATP + meso-2,6-Diaminopimelate -> UDP-N-acetylmuramoyl-L-alanyl-D-gamma-glutamyl-meso-2-6-diaminopimelate + ADP + Phosphate + H+  (cytosol)
   Genes: rri:A1G_05035 or dvn:HQ394_11135

4. UDP-N-acetylmuramoyl-L-alanyl-D-glutamyl-meso-2,6-diaminopimeloyl-D-alanyl-D-alanine synthetase, EC 6.3.2.10, 6.3.2.15
   ATP + Ala-Ala + UDP-N-acetylmuramoyl-L-alanyl-D-gamma-glutamyl-meso-2-6-diaminopimelate <-> ADP + UDP-N-acetylmuramoyl-L-alanyl-D-glutamyl-6-carboxy-L-lysyl-D-alanyl- D-alanine + Phosphate + H+  (cytosol)
   Genes: hmo:HM1_1592 or halk:CUU95_12670 or rri:A1G_05030 or net:Neut_0907

5. Meso-2,6-Diaminoheptanedioate Carboxy-Lyase (L-Lysine-Forming), EC 4.1.1.20
   meso-2,6-Diaminopimelate + H+ -> CO2 + L-Lysine  (cytosol)

6. Succinyl-Coa:2,3,4,5-Tetrahydropyridine-2,6-Dicarboxylate N-Succinyltransferase, EC 2.3.1.117
   tetrahydrodipicolinate + H2O + Succinyl-CoA <-> N-Succinyl-L-2-amino-6-oxopimelate + CoA  (cytosol)
   Genes: rrj:RrIowa_0298

7. N-Succinyl-L-2,6-Diaminoheptanedioate:2-Oxoglutarate Amino-Transferase, EC 2.6.1.17
   2-Oxoglutarate + N-Succinyl-L-2,6-diaminopimelate <-> L-Glutamate + N-Succinyl-L-2-amino-6-oxopimelate  (cytosol)

8. (S)-2,3,4,5-tetrahydropyridine-2,6-dicarboxylate:NAD(P)+ oxidoreductase, EC 1.3.1.26
   NAD + tetrahydrodipicolinate <-> Dihydrodipicolinate + NADH + H+  (cytosol)
   Genes: rri:A1G_01080

9. (S)-2,3,4,5-tetrahydropyridine-2,6-dicarboxylate:NAD(P)+ oxidoreductase, EC 1.3.1.26
   NADP + tetrahydrodipicolinate <-> NADPH + H+ + Dihydrodipicolinate  (cytosol)
   Genes: rri:A1G_01080

Genes: hmo:HM1_1592, halk:CUU95_12670, rri:A1G_05030, net:Neut_0907, rri:A1G_07400, rri:A1G_03270, rri:A1G_05035, dvn:HQ394_11135, rrj:RrIowa_0298, rri:A1G_01080

Subsystem: Lysine biosynthesis